1334_or_mb1_mdr_rdr_dp_mb2_lib_bz_fix (JorgeAEP/JorgeEspejel_MasterThesis): PHAs Metabolism
Organism: an organism or community that the file does not name
95 reactions and 4 genes.
The model file names no subsystems; reactions are grouped by the subsystem or pathway that their identifiers have in BiGG, VMH, KEGG or MetaCyc, so a group may be only a fragment of its pathway.

1. R 3 Hydroxyacid Acyl CoA Synthetase  C40 (ACSPHAC40)
   ATP + (R)-3-Hydroxybutanoate + CoA → (R)-3-Hydroxybutyryl-CoA + AMP + Diphosphate  (cytosol)
   Genes: BIPGIN_02876

2. 3 Hydroxy 4 Acetylthiobutanoyl CoA Hydrolase (HATBH)
   3 Hydroxy 4 acetylthiobutanyl CoA + H2O → 3 Hydroxy 4 acetylthiobutanoic acid + CoA + H+  (cytosol)
   Genes: BIPGIN_04675

3. 3R  3 Hydroxyacyl CoANADP oxidoreductase (RHACOAR100), EC 1.1.1.36
   3-Oxodecanoyl-CoA + H+ + NADPH ⇌ (R)-Hydroxydecanoyl-CoA + NADP+  (cytosol)
   Genes: BIPGIN_01776

4. 3 hydroxyacyl Coa dehydratase   3R  3 hydroxydecanoyl CoA (RECOAH4)
   (R)-Hydroxydecanoyl-CoA ⇌ Trans-Dec-2-enoyl-CoA + H2O  (cytosol)
   Genes: BIPGIN_01923

5. R hydroxy acyl CoA thioesterase  C100 (RHACOAE100)
   (R)-Hydroxydecanoyl-CoA + H2O → 3 hydroxydecanoic acid + CoA + H+  (cytosol)
   Genes: BIPGIN_04675

6. R 3 Hydroxyacid Acyl CoA Synthetase  C100 (ACSPHAC100)
   3 hydroxydecanoic acid + ATP + CoA → (R)-Hydroxydecanoyl-CoA + AMP + Diphosphate  (cytosol)
   Genes: BIPGIN_02876

7. 3R  3 Hydroxyacyl CoANADP oxidoreductase (RHACOAR101)
   3 oxo 4Z decenoyl CoA + H+ + NADPH ⇌ 3 Hydroxy 4Z decenoyl CoA + NADP+  (cytosol)
   Genes: BIPGIN_01776

8. 3 hydroxyacyl Coa dehydratase   R  3 hydroxy  4Z  decenyl CoA (RECOAH26)
   3 Hydroxy 4Z decenoyl CoA ⇌ 2 trans 4 cis decadienoyl CoA + H2O  (cytosol)
   Genes: BIPGIN_01923

9. R hydroxy phenyl acyl CoA thioesterase  C101 (RHACOAEP101)
   3 Hydroxy 4Z decenoyl CoA + H2O → 3 Hydroxy 4Z decenic acid + CoA + H+  (cytosol)
   Genes: BIPGIN_04675

10. R 3 Hydroxyacid Acyl CoA Synthetase  C101 (ACSPHAC101)
   3 Hydroxy 4Z decenic acid + ATP + CoA → 3 Hydroxy 4Z decenoyl CoA + AMP + Diphosphate  (cytosol)
   Genes: BIPGIN_02876

11. R  Hydroxyacyl CoANADP oxidoreductase (RHACOAR120)
   3-Oxododecanoyl-CoA + H+ + NADPH ⇌ (R)-3-Hydroxydodecanoyl-CoA + NADP+  (cytosol)
   Genes: BIPGIN_01776

12. 3 hydroxyacyl Coa dehydratase   3R  3 hydroxydodecanoyl CoA (RECOAH5)
   (R)-3-Hydroxydodecanoyl-CoA ⇌ Trans-Dodec-2-enoyl-CoA + H2O  (cytosol)
   Genes: BIPGIN_01923

13. R hydroxy acyl CoA thioesterase  C120 (RHACOAE120)
   (R)-3-Hydroxydodecanoyl-CoA + H2O → 3 Hydroxydodecanoic acid + CoA + H+  (cytosol)
   Genes: BIPGIN_04675

14. R 3 Hydroxyacid Acyl CoA Synthetase  C120 (ACSPHAC120)
   3 Hydroxydodecanoic acid + ATP + CoA → (R)-3-Hydroxydodecanoyl-CoA + AMP + Diphosphate  (cytosol)
   Genes: BIPGIN_02876

15. R  Hydroxyacyl CoANADP oxidoreductase (RHACOAR121d5)
   3 oxo 5Z dodedecenyl CoA + H+ + NADPH ⇌ (R)-Hydroxydodecanoyl-5-en-CoA + NADP+  (cytosol)
   Genes: BIPGIN_01776

16. 3 hydroxyacyl Coa dehydratase   3R  3 hydroxy  5Z  dodedecenyl CoA (RECOAH22)
   (R)-Hydroxydodecanoyl-5-en-CoA ⇌ Trans cis dodedeca 2 5 dienoyl CoA + H2O  (cytosol)
   Genes: BIPGIN_01923

17. R hydroxy acyl CoA thioesterase  C121 (RHACOAE121)
   (R)-Hydroxydodecanoyl-5-en-CoA + H2O → 3 Hydroxydodecanoic 5 en acid + CoA + H+  (cytosol)
   Genes: BIPGIN_04675

18. R 3 Hydroxyacid Acyl CoA Synthetase  C121 (ACSPHAC121)
   3 Hydroxydodecanoic 5 en acid + ATP + CoA → (R)-Hydroxydodecanoyl-5-en-CoA + AMP + Diphosphate  (cytosol)
   Genes: BIPGIN_02876

19. R  Hydroxyacyl CoANADP oxidoreductase (RHACOAR121d6)
   3 oxo 6Z dodedecenyl CoA + H+ + NADPH ⇌ 3 hydroxy 6Z dodedecenyl CoA + NADP+  (cytosol)
   Genes: BIPGIN_01776

20. 3 hydroxyacyl Coa dehydratase   R  3 hydroxy  6Z  dodedecenyl CoA (RECOAH25)
   3 hydroxy 6Z dodedecenyl CoA ⇌ Trans cis dodedec 2 6 dienoyl CoA + H2O  (cytosol)
   Genes: BIPGIN_01923

21. R hydroxy acyl CoA thioesterase  C121d6 (RHACOAE121d6)
   3 hydroxy 6Z dodedecenyl CoA + H2O → 3 Hydroxydodecanoic 6 en acid + CoA + H+  (cytosol)
   Genes: BIPGIN_04675

22. R 3 Hydroxyacid Acyl CoA Synthetase  C121d6 (ACSPHAC121d6)
   3 Hydroxydodecanoic 6 en acid + ATP + CoA → 3 hydroxy 6Z dodedecenyl CoA + AMP + Diphosphate  (cytosol)
   Genes: BIPGIN_02876

23. 3R  3 Hydroxyacyl CoANADP oxidoreductase (RHACOAR140), EC 1.1.1.36
   3-Oxotetradecanoyl-CoA + H+ + NADPH ⇌ (R)-3-hydroxytetradecanoyl-coa + NADP+  (cytosol)
   Genes: BIPGIN_01776

24. 3 hydroxyacyl Coa dehydratase   3R  3 hydroxytetradecanoyl CoA (RECOAH6)
   (R)-3-hydroxytetradecanoyl-coa ⇌ H2O + Trans-Tetradec-2-enoyl-CoA  (cytosol)
   Genes: BIPGIN_01923

25. R hydroxy acyl CoA thioesterase  C140 (RHACOAE140)
   (R)-3-hydroxytetradecanoyl-coa + H2O → 3 Hydroxytetradecanoic acid + CoA + H+  (cytosol)
   Genes: BIPGIN_04675

26. R 3 Hydroxyacid Acyl CoA Synthetase  C140 (ACSPHAC140)
   3 Hydroxytetradecanoic acid + ATP + CoA → (R)-3-hydroxytetradecanoyl-coa + AMP + Diphosphate  (cytosol)
   Genes: BIPGIN_02876

27. R  Hydroxyacyl CoANADP oxidoreductase (RHACOAR141d5)
   3 oxo 5Z tetradecenyl CoA + H+ + NADPH ⇌ 3 hydroxy 5Z tetradecenyl CoA + NADP+  (cytosol)
   Genes: BIPGIN_01776

28. 3 hydroxyacyl Coa dehydratase   3R  3 hydroxy  5Z  tetradecenyl CoA (RECOAH23)
   3 hydroxy 5Z tetradecenyl CoA ⇌ H2O + Trans cis tetradeca 2 5 dienoyl CoA  (cytosol)
   Genes: BIPGIN_01923

29. R hydroxy acyl CoA thioesterase  C141 (RHACOAE141d5)
   3 hydroxy 5Z tetradecenyl CoA + H2O → 3 hydroxy 5Z tetradecenic acid + CoA + H+  (cytosol)
   Genes: BIPGIN_04675

30. R 3 Hydroxyacid Acyl CoA Synthetase  C141 (ACSPHAC141d5)
   3 hydroxy 5Z tetradecenic acid + ATP + CoA → 3 hydroxy 5Z tetradecenyl CoA + AMP + Diphosphate  (cytosol)
   Genes: BIPGIN_02876

31. R  Hydroxyacyl CoANADP oxidoreductase (RHACOAR141d7)
   3 oxo 7Z tetradecenyl CoA + H+ + NADPH ⇌ (R)-3-hydroxy-cis-myristol-7-eoyl-CoA + NADP+  (cytosol)
   Genes: BIPGIN_01776

32. 3 hydroxyacyl Coa dehydratase   3R  3 hydroxy  7Z  tetradecenyl CoA (RECOAH21)
   (R)-3-hydroxy-cis-myristol-7-eoyl-CoA ⇌ H2O + Trans cis tetradeca 2 7 dienoyl CoA  (cytosol)
   Genes: BIPGIN_01923

33. R hydroxy acyl CoA thioesterase  C141 (RHACOAE141)
   (R)-3-hydroxy-cis-myristol-7-eoyl-CoA + H2O → 3 hydroxy cis myristol 7 en + CoA + H+  (cytosol)
   Genes: BIPGIN_04675

34. R 3 Hydroxyacid Acyl CoA Synthetase  C141 (ACSPHAC141)
   3 hydroxy cis myristol 7 en + ATP + CoA → (R)-3-hydroxy-cis-myristol-7-eoyl-CoA + AMP + Diphosphate  (cytosol)
   Genes: BIPGIN_02876

35. R  Hydroxyacyl CoANADP oxidoreductase (RHACOAR142)
   3 oxo 5Z 8Z tetradec dienyl CoA + H+ + NADPH ⇌ 3 hydroxy 5Z 8Z tetradecedienyl CoA + NADP+  (cytosol)
   Genes: BIPGIN_01776

36. 3 hydroxyacyl Coa dehydratase   3R  3 hydroxy 5Z 8Z  tetradecedienyl CoA (RECOAH24)
   3 hydroxy 5Z 8Z tetradecedienyl CoA ⇌ H2O + Trans cis cis tetradec 2 5 8 trienoyl CoA  (cytosol)
   Genes: BIPGIN_01923

37. R hydroxy acyl CoA thioesterase  C142 (RHACOAE142)
   3 hydroxy 5Z 8Z tetradecedienyl CoA + H2O → 3 hydroxy 5Z 8Z tetradecedienic acid + CoA + H+  (cytosol)
   Genes: BIPGIN_04675

38. R 3 Hydroxyacid Acyl CoA Synthetase  C142 (ACSPHAC142)
   3 hydroxy 5Z 8Z tetradecedienic acid + ATP + CoA → 3 hydroxy 5Z 8Z tetradecedienyl CoA + AMP + Diphosphate  (cytosol)
   Genes: BIPGIN_02876

39. 3R  3 Hydroxyacyl CoANADP oxidoreductase (RHACOAR60), EC 1.1.1.36
   3-Oxohexanoyl-CoA + H+ + NADPH ⇌ (R)-Hydroxyhexanoyl-CoA + NADP+  (cytosol)
   Genes: BIPGIN_01776

40. 3 hydroxyacyl Coa dehydratase   3R  3 hydroxyhexanoyl CoA (RECOAH2)
   (R)-Hydroxyhexanoyl-CoA ⇌ H2O + Trans-Hex-2-enoyl-CoA  (cytosol)
   Genes: BIPGIN_01923

41. R hydroxy acyl CoA thioesterase  C60 (RHACOAE60)
   (R)-Hydroxyhexanoyl-CoA + H2O → 3 hydroxyhexanoic acid + CoA + H+  (cytosol)
   Genes: BIPGIN_04675

42. R 3 Hydroxyacid Acyl CoA Synthetase  C60 (ACSPHAC60)
   3 hydroxyhexanoic acid + ATP + CoA → (R)-Hydroxyhexanoyl-CoA + AMP + Diphosphate  (cytosol)
   Genes: BIPGIN_02876

43. 3R  3 Hydroxyacyl CoANADP oxidoreductase (RHACOAR70)
   3 oxoheptanoyl CoA + H+ + NADPH ⇌ 3 Hydroxyheptanoyl CoA + NADP+  (cytosol)
   Genes: BIPGIN_01776

44. 3 hydroxyacyl Coa dehydratase   3R  3 hydroxyheptanoyl CoA (RECOAH9)
   3 Hydroxyheptanoyl CoA ⇌ H2O + Hep 2 enoyl CoA  (cytosol)
   Genes: BIPGIN_01923

45. R hydroxy acyl CoA thioesterase  C70 (RHACOAE70)
   3 Hydroxyheptanoyl CoA + H2O → 3 hydroxyheptanoic acid + CoA + H+  (cytosol)
   Genes: BIPGIN_04675

46. R 3 Hydroxyacid Acyl CoA Synthetase  C70 (ACSPHAC70)
   3 hydroxyheptanoic acid + ATP + CoA → 3 Hydroxyheptanoyl CoA + AMP + Diphosphate  (cytosol)
   Genes: BIPGIN_02876

47. 3R  3 Hydroxyacyl CoANADP oxidoreductase (RHACOAR80), EC 1.1.1.36
   3-Oxooctanoyl-CoA + H+ + NADPH ⇌ (R)-Hydroxyoctanoyl-CoA + NADP+  (cytosol)
   Genes: BIPGIN_01776

48. 3 hydroxyacyl Coa dehydratase   3R  3 hydroxyoctanoyl CoA (RECOAH3)
   (R)-Hydroxyoctanoyl-CoA ⇌ H2O + Trans-Oct-2-enoyl-CoA  (cytosol)
   Genes: BIPGIN_01923

49. R hydroxy acyl CoA thioesterase  C80 (RHACOAE80)
   (R)-Hydroxyoctanoyl-CoA + H2O → 3 hydroxyoctanoic acid + CoA + H+  (cytosol)
   Genes: BIPGIN_04675

50. R 3 Hydroxyacid Acyl CoA Synthetase  C80 (ACSPHAC80)
   3 hydroxyoctanoic acid + ATP + CoA → (R)-Hydroxyoctanoyl-CoA + AMP + Diphosphate  (cytosol)
   Genes: BIPGIN_02876

51. 3R  3 Hydroxyacyl CoANADP oxidoreductase (RHACOAR90)
   3 Oxononanoyl CoA + H+ + NADPH ⇌ 3 Hydroxynonanoyl CoA + NADP+  (cytosol)
   Genes: BIPGIN_01776

52. 3 hydroxyacyl Coa dehydratase   3R  3 hydroxynonanoyl CoA (RECOAH10)
   3 Hydroxynonanoyl CoA ⇌ H2O + Nona 2 enoyl CoA  (cytosol)
   Genes: BIPGIN_01923

53. R hydroxy acyl CoA thioesterase  C90 (RHACOAE90)
   3 Hydroxynonanoyl CoA + H2O → 3 hydroxynonanoic acid + CoA + H+  (cytosol)
   Genes: BIPGIN_04675

54. R 3 Hydroxyacid Acyl CoA Synthetase  C90 (ACSPHAC90)
   3 hydroxynonanoic acid + ATP + CoA → 3 Hydroxynonanoyl CoA + AMP + Diphosphate  (cytosol)
   Genes: BIPGIN_02876

55. R  Hydroxyacyl CoANADP oxidoreductase (RHACOARP100)
   3 Oxophenyldecanoyl CoA + H+ + NADPH ⇌ 3 Hydroxyphenyldecanoyl CoA + NADP+  (cytosol)
   Genes: BIPGIN_01776

56. 3 hydroxyacyl Coa dehydratase   3R  3 hydroxyphenyldecanoyl CoA (RECOAH11)
   3 Hydroxyphenyldecanoyl CoA ⇌ H2O + Phenyl deca 2 enoyl CoA  (cytosol)
   Genes: BIPGIN_01923

57. R hydroxy phenyl acyl CoA thioesterase  Phenyl C100 (RHACOAEP100)
   3 Hydroxyphenyldecanoyl CoA + H2O → 3 Hydroxy 10 phenyldecanoic acid + CoA + H+  (cytosol)
   Genes: BIPGIN_04675

58. R 3 Hydroxyacid Acyl CoA Synthetase  Phenyl C100 (ACSPHACP100)
   3 Hydroxy 10 phenyldecanoic acid + ATP + CoA → 3 Hydroxyphenyldecanoyl CoA + AMP + Diphosphate  (cytosol)
   Genes: BIPGIN_02876

59. R  Hydroxyacyl CoANADP oxidoreductase (RHACOARP40)
   3 Oxophenylbutanoyl CoA + H+ + NADPH ⇌ 3 Hydroxyphenylbutanoyl CoA + NADP+  (cytosol)
   Genes: BIPGIN_01776

60. 3 hydroxyacyl Coa dehydratase   3R  3 hydroxyphenylbutanoyl CoA (RECOAH17)
   3 Hydroxyphenylbutanoyl CoA ⇌ H2O + 4 Phenyl but 2 enoyl CoA  (cytosol)
   Genes: BIPGIN_01923

61. R hydroxy phenyl acyl CoA thioesterase  Phenyl C40 (RHACOAEP40)
   3 Hydroxyphenylbutanoyl CoA + H2O → 3 Hydroxyphenylbutanoic acid + CoA + H+  (cytosol)
   Genes: BIPGIN_04675

62. R 3 Hydroxyacid Acyl CoA Synthetase  Phenyl C40 (ACSPHACP40)
   3 Hydroxyphenylbutanoic acid + ATP + CoA → 3 Hydroxyphenylbutanoyl CoA + AMP + Diphosphate  (cytosol)
   Genes: BIPGIN_02876

63. R  Hydroxyacyl CoANADP oxidoreductase (RHACOARP50)
   3 Oxophenylpentanoyl CoA + H+ + NADPH ⇌ 3 Hydroxyphenylpentanoyl CoA + NADP+  (cytosol)
   Genes: BIPGIN_01776

64. 3 hydroxyacyl Coa dehydratase   3R  3 hydroxyphenylpentanoyl CoA (RECOAH16)
   3 Hydroxyphenylpentanoyl CoA ⇌ H2O + Phenyl pent 2 enoyl CoA  (cytosol)
   Genes: BIPGIN_01923

65. R hydroxy phenyl acyl CoA thioesterase  Phenyl C50 (RHACOAEP50)
   3 Hydroxyphenylpentanoyl CoA + H2O → 3 Hydroxy 5 phenylpentanoic acic + CoA + H+  (cytosol)
   Genes: BIPGIN_04675

66. R 3 Hydroxyacid Acyl CoA Synthetase  Phenyl C50 (ACSPHACP50)
   3 Hydroxy 5 phenylpentanoic acic + ATP + CoA → 3 Hydroxyphenylpentanoyl CoA + AMP + Diphosphate  (cytosol)
   Genes: BIPGIN_02876

67. R  Hydroxyacyl CoANADP oxidoreductase (RHACOARP60)
   3 Oxophenylhexanoyl CoA + H+ + NADPH ⇌ 3 Hydroxyphenylhexanoyl CoA + NADP+  (cytosol)
   Genes: BIPGIN_01776

68. 3 hydroxyacyl Coa dehydratase   3R  3 hydroxyphenylhexanoyl CoA (RECOAH15)
   3 Hydroxyphenylhexanoyl CoA ⇌ H2O + Phenyl hexa 2 enoyl CoA  (cytosol)
   Genes: BIPGIN_01923

69. R hydroxy phenyl acyl CoA thioesterase  Phenyl C60 (RHACOAEP60)
   3 Hydroxyphenylhexanoyl CoA + H2O → 3 Hydroxy 6 phenylhexanoic acid + CoA + H+  (cytosol)
   Genes: BIPGIN_04675

70. R 3 Hydroxyacid Acyl CoA Synthetase  Phenyl C60 (ACSPHACP60)
   3 Hydroxy 6 phenylhexanoic acid + ATP + CoA → 3 Hydroxyphenylhexanoyl CoA + AMP + Diphosphate  (cytosol)
   Genes: BIPGIN_02876

71. R  Hydroxyacyl CoANADP oxidoreductase (RHACOARP70)
   3 Oxophenylheptanoyl CoA + H+ + NADPH ⇌ 3 Hydroxyphenylheptanoyl CoA + NADP+  (cytosol)
   Genes: BIPGIN_01776

72. 3 hydroxyacyl Coa dehydratase   3R  3 hydroxyphenylheptanoyl CoA (RECOAH14)
   3 Hydroxyphenylheptanoyl CoA ⇌ H2O + Phenyl hepta 2 enoyl CoA  (cytosol)
   Genes: BIPGIN_01923

73. R hydroxy phenyl acyl CoA thioesterase  Phenyl C70 (RHACOAEP70)
   3 Hydroxyphenylheptanoyl CoA + H2O → 3 Hydroxy 7 phenylheptanoic acid + CoA + H+  (cytosol)
   Genes: BIPGIN_04675

74. R 3 Hydroxyacid Acyl CoA Synthetase  Phenyl C70 (ACSPHACP70)
   3 Hydroxy 7 phenylheptanoic acid + ATP + CoA → 3 Hydroxyphenylheptanoyl CoA + AMP + Diphosphate  (cytosol)
   Genes: BIPGIN_02876

75. R  Hydroxyacyl CoANADP oxidoreductase (RHACOARP80)
   3 Oxophenyloctanoyl CoA + H+ + NADPH ⇌ 3 Hydroxyphenyloctanoyl CoA + NADP+  (cytosol)
   Genes: BIPGIN_01776

76. 3 hydroxyacyl Coa dehydratase   3R  3 hydroxyphenyloctanoyl CoA (RECOAH13)
   3 Hydroxyphenyloctanoyl CoA ⇌ H2O + Phenyl octa 2 enoyl CoA  (cytosol)
   Genes: BIPGIN_01923

77. R hydroxy phenyl acyl CoA thioesterase  Phenyl C80 (RHACOAEP80)
   3 Hydroxyphenyloctanoyl CoA + H2O → 3 Hydroxy 8 phenyloctanoic acid + CoA + H+  (cytosol)
   Genes: BIPGIN_04675

78. R 3 Hydroxyacid Acyl CoA Synthetase  Phenyl C80 (ACSPHACP80)
   3 Hydroxy 8 phenyloctanoic acid + ATP + CoA → 3 Hydroxyphenyloctanoyl CoA + AMP + Diphosphate  (cytosol)
   Genes: BIPGIN_02876

79. R  Hydroxyacyl CoANADP oxidoreductase (RHACOARP90)
   3 Oxophenylnonanoyl CoA + H+ + NADPH ⇌ 3 Hydroxyphenylnonanoyl CoA + NADP+  (cytosol)
   Genes: BIPGIN_01776

80. 3 hydroxyacyl Coa dehydratase   3R  3 hydroxyphenylnonanoyl CoA (RECOAH12)
   3 Hydroxyphenylnonanoyl CoA ⇌ H2O + Phenyl nona 2 enoyl CoA  (cytosol)
   Genes: BIPGIN_01923

81. R hydroxy phenyl acyl CoA thioesterase  Phenyl C90 (RHACOAEP90)
   3 Hydroxyphenylnonanoyl CoA + H2O → 3 Hydroxy 9 phenylnonanoic acid + CoA + H+  (cytosol)
   Genes: BIPGIN_04675

82. R 3 Hydroxyacid Acyl CoA Synthetase  Phenyl C90 (ACSPHACP90)
   3 Hydroxy 9 phenylnonanoic acid + ATP + CoA → 3 Hydroxyphenylnonanoyl CoA + AMP + Diphosphate  (cytosol)
   Genes: BIPGIN_02876

83. R  Hydroxyacyl CoANADP oxidoreductase (RHACOART60)
   3 Oxo 6 acetylthiohexanoyl CoA + H+ + NADPH ⇌ 3 Hydroxy 6 acetylthiohexanoyl CoA + NADP+  (cytosol)
   Genes: BIPGIN_01776

84. 3 hydroxyacyl Coa dehydratase   3R  3 hydroxy 6 acetylthiohexanoyl CoA (RECOAH19)
   3 Hydroxy 6 acetylthiohexanoyl CoA ⇌ 6 acetylthiohex 2 enoyl CoA + H2O  (cytosol)
   Genes: BIPGIN_01923

85. R hydroxy acetylthio acyl CoA thioesterase  Acetylthio C60 (RHACOAET60)
   3 Hydroxy 6 acetylthiohexanoyl CoA + H2O → 3 Hydroxy 6acetylthiohexanoic acid + CoA + H+  (cytosol)
   Genes: BIPGIN_04675

86. R 3 Hydroxyacid Acyl CoA Synthetase  Acetylthio C60 (ACSPHACT60)
   3 Hydroxy 6acetylthiohexanoic acid + ATP + CoA → 3 Hydroxy 6 acetylthiohexanoyl CoA + AMP + Diphosphate  (cytosol)
   Genes: BIPGIN_02876

87. R 3 Hydroxyacid Acyl CoA Synthetase  C160 (ACSPHAC160)
   3 Hydroxyhexadecanoic acid + ATP + CoA → 3 Hydroxyhexadecanoyl CoA + AMP + Diphosphate  (cytosol)
   Genes: BIPGIN_02876

88. 3 hydroxyacyl Coa dehydratase   3R  3 hydroxyhexadecanoyl CoA (RECOAH7)
   3 Hydroxyhexadecanoyl CoA ⇌ H2O + Trans-Hexadec-2-enoyl-CoA  (cytosol)
   Genes: BIPGIN_01923

89. R hydroxy acyl CoA thioesterase  C160 (RHACOAE160)
   3 Hydroxyhexadecanoyl CoA + H2O → 3 Hydroxyhexadecanoic acid + CoA + H+  (cytosol)
   Genes: BIPGIN_04675

90. R 3 Hydroxyacid Acyl CoA Synthetase  C50 (ACSPHAC50)
   3 Hydroxypentanoic acid + ATP + CoA → 3 Hydroxpypentoyl CoA + AMP + Diphosphate  (cytosol)
   Genes: BIPGIN_02876

91. 3 hydroxyacyl Coa dehydratase   3R  3 hydroxypentanoyl CoA (RECOAH8)
   3 Hydroxpypentoyl CoA ⇌ H2O + Pent-2-enoyl-CoA  (cytosol)
   Genes: BIPGIN_01923

92. R hydroxy acyl CoA thioesterase  C50 (RHACOAE50)
   3 Hydroxpypentoyl CoA + H2O → 3 Hydroxypentanoic acid + CoA + H+  (cytosol)
   Genes: BIPGIN_04675

93. R 3 Hydroxyacid Acyl CoA Synthetase  Acetylthio C40 (ACSPHACT40)
   3 Hydroxy 4 acetylthiobutanoic acid + ATP + CoA → 3 Hydroxy 4 acetylthiobutanyl CoA + AMP + Diphosphate  (cytosol)
   Genes: BIPGIN_02876

94. 3 hydroxyacyl Coa dehydratase   3R  3 hydroxy 4 acetylthiobutanoyl CoA (RECOAH20)
   3 Hydroxy 4 acetylthiobutanyl CoA ⇌ 4 acetylthiobut 2 enoyl CoA + H2O  (cytosol)
   Genes: BIPGIN_01923

95. R hydroxy acetylthio acyl CoA thioesterase  Acetylthio C40 (RHACOAET40)
   3 Hydroxy 4 acetylthiobutanyl CoA + H2O → 3 Hydroxy 4 acetylthiobutanoic acid + CoA + H+  (cytosol)
   Genes: BIPGIN_04675